Histidine metabolism in Yersinia enterocolitica subsp palearctica YE 149
Subsystem of AGORA2 Yersinia enterocolitica subsp palearctica YE 149, a genome-scale metabolic model of Yersinia enterocolitica subsp palearctica YE 149, version 2.01. It holds 21 reactions and 29 genes.

- ATP + 5-Phospho-alpha-D-ribose 1-diphosphate → Diphosphate + 1-(5-Phosphoribosyl)-ATP in the cytosol. ATP phosphoribosyltransferase (EC 2.4.2.17), encoded by 1329365.3.1636_1.peg.
- Water + 1-(5-Phosphoribosyl)-ATP → proton + Diphosphate + 1-(5-Phosphoribosyl)-AMP in the cytosol. phosphoribosyl-ATP pyrophosphatase (EC 3.6.1.31), encoded by 1329365.3.1643_5_4.peg.
- Water + 1-(5-Phosphoribosyl)-AMP → 1-(5-Phosphoribosyl)-5-[(5-phosphoribosylamino)methylideneamino]imidazole-4-carboxamide in the cytosol. phosphoribosyl-AMP cyclohydrolase (EC 3.5.4.19), encoded by 1329365.3.1643_5_4.peg.
- 1-(5-Phosphoribosyl)-5-[(5-phosphoribosylamino)methylideneamino]imidazole-4-carboxamide ⇌ 5-[(5-phospho-1-deoxyribulos-1-ylamino)methylideneamino]-1-(5-phosphoribosyl)imidazole-4-carboxamide in the cytosol. 1-(5-phosphoribosyl)-5-[(5-phosphoribosylamino)methylideneamino)imidazole-4-carboxamide isomerase (EC 5.3.1.16), encoded by 1329365.3.1641_6.peg.
- L-glutamine + 5-[(5-phospho-1-deoxyribulos-1-ylamino)methylideneamino]-1-(5-phosphoribosyl)imidazole-4-carboxamide → 5-Amino-1-(5-Phospho-D-ribosyl)imidazole-4-carboxamide + D-erythro-1-(Imidazol-4-yl)glycerol 3-phosphate + L-glutamate + proton in the cytosol. Imidazole-glycerol-3-phosphate synthase (EC 2.4.2.-), encoded by 1329365.3.1640_7.peg.
- D-erythro-1-(Imidazol-4-yl)glycerol 3-phosphate → Water + 3-(Imidazol-4-yl)-2-oxopropyl phosphate in the cytosol. imidazoleglycerol-phosphate dehydratase (EC 4.2.1.19), encoded by 1329365.3.1639_11_8.peg.
- 2-Oxoglutarate + L-Histidinol phosphate ⇌ L-glutamate + 3-(Imidazol-4-yl)-2-oxopropyl phosphate in the cytosol. Histidinol-phosphate aminotransferase (EC 2.6.1.9), encoded by 1329365.3.1638_9.peg or 1329365.3.2235_9.peg.
- Water + L-Histidinol phosphate → L-Histidinol + hydrogenphosphate in the cytosol. histidinol-phosphatase (EC 3.1.3.15), encoded by 1329365.3.1639_11_8.peg.
- Water + L-Histidinol + 2 Nicotinamide adenine dinucleotide → 3 proton + L-histidine + 2 Nicotinamide adenine dinucleotide - reduced in the cytosol. histidinol dehydrogenase (EC 1.1.1.23), encoded by 1329365.3.1637_15.peg.
- L-histidine → Ammonium + Urocanate in the cytosol. Histidase (EC 4.3.1.3), encoded by WP_005158334.1 or WP_005165258.1 or YE149_RS11615 or YE149_RS06480.
- Water + Urocanate → 4-Imidazolone-5-propanoate in the cytosol. Urocanase (EC 4.2.1.49), encoded by YE149_RS06475 or WP_016266737.1.
- 4-Imidazolone-5-propanoate + Water → N-Formimidoyl-L-glutamate + proton in the cytosol. Imidazolonepropionase (EC 3.5.2.7), encoded by YE149_RS14900 or WP_005166440.1.
- N-Formimidoyl-L-glutamate + Water + proton → Formamide + L-glutamate in the cytosol. formimidoylglutamase (EC 3.5.3.8), encoded by YE149_RS04385.
- N-Formimidoyl-L-glutamate + Water + proton ⇌ N-Formyl-L-glutamate + Ammonium in the cytosol. N-Formimino-L-glutamate iminohydrolase (EC 3.5.3.8), encoded by YE149_RS14910.
- Water + N-Formyl-L-glutamate → Formate + L-glutamate in the cytosol. Nforglu[c] amidohydrolase irreversible, encoded by YE149_RS14895 or WP_005166438.1.
- Water + N-Formyl-L-aspartate ⇌ L-aspartate + Formate in the cytosol. N-Formyl-L-aspartate amidohydrolase, encoded by YE149_RS15300.
- proton + L-histidine → Carbon dioxide + Histamine in the cytosol. Histidine Decarboxylase (EC 4.1.1.22, 4.1.1.28), encoded by YE149_RS07705 or WP_005163850.1.
- L-Histidinol + Nicotinamide adenine dinucleotide ⇌ proton + L-Histidinal + Nicotinamide adenine dinucleotide - reduced in the cytosol. L-histidinol:NAD+ oxidoreductase, encoded by (YE149_RS13005 or WP_005157762.1) or (WP_005157762.1 or YE149_RS13005).
- Water + L-Histidinal + Nicotinamide adenine dinucleotide → 2 proton + L-histidine + Nicotinamide adenine dinucleotide - reduced in the cytosol. L-histidinal:NAD+ oxidoreductase, encoded by (WP_005157762.1 or YE149_RS13005) or (YE149_RS13005 or WP_005157762.1).
- Water + imidazole-4-acetaldehyde + Nicotinamide adenine dinucleotide → 2 proton + imidazol-4-ylacetate + Nicotinamide adenine dinucleotide - reduced in the cytosol. Imidazole Acetaldeyde Dehydrogenase (EC 1.2.1.3), encoded by WP_005157703.1 or WP_005162909.1.
- Water + Indole-3-acetamide → indole-3-acetate + Ammonium in the cytosol. iad[c] amidohydrolase (EC 3.5.1.4), encoded by YE149_RS10255 or YE149_RS10630.